Pathway: Two-component system - Vibrio cholerae O1 El Tor MS6
KEGG pathway vcs02020
Organism: Vibrio cholerae O1 El Tor MS6 (Prokaryotes > Bacteria > other Gammaproteobacteria > Vibrio)
The steps and any description are KEGG's general ones. This genome's genes are matched to them by orthology.
Class: Environmental Information Processing > Signal transduction

Two-component signal transduction systems enable bacteria to sense, respond, and adapt to changes in their environment or in their intracellular state. Each two-component system consists of a sensor protein-histidine kinase (HK) and a response regulator (RR). In the prototypical two-component pathway, the sensor HK phosphorylates its own conserved His residue in response to a signal(s) in the environment. Subsequently, the phosphoryl group of HK is transferred onto a specific Asp residue on the RR. The activated RR can then effect changes in cellular physiology, often by regulating gene expression. Two-component pathways thus often enable cells to sense and respond to stimuli by inducing changes in transcription.

[Interactions and regulation (reference wiring, genes placed by orthology)]
Orthophosphate is linked to MS6_0537 [phoR] (relation type not given).
MS6_0537 [phoR] activates MS6_0536 [phoB] by phosphorylation.
Nitrate/Nitrite is linked to MS6_A0721 [narQ] (relation type not given).
MS6_A0721 [narQ] activates MS6_A0720 [narP] and MS6_1058 [narL] by phosphorylation.
MS6_1058 [narL] represses expression of MS6_2373 [frdA], MS6_2374 [frdB], MS6_2375 [frdC] and MS6_2376 [frdD].
Potassium cation is linked to MS6_2428 [envZ] (relation type not given).
MS6_2428 [envZ] activates MS6_2429 [ompR] by phosphorylation.
D-Glucose 6-phosphate is linked to MS6_A0731 [uhpC]/MS6_A0753 [uhpC] (relation type not given).
L-Fucose is linked to MS6_A0730 [fusK] (relation type not given).
MS6_A0730 [fusK] activates MS6_A0729 [fusR] by phosphorylation.
MS6_1099 [rstB] activates MS6_1100 [rstA] by phosphorylation.
MS6_2409 [cpxA] activates MS6_2408 [cpxR] by phosphorylation.
MS6_2408 [cpxR] induces expression of MS6_0390 [degP].
MS6_0373 [csrA] induces expression of MS6_2184 [barA].
MS6_2184 [barA] activates MS6_1001 [uvrY] by phosphorylation.
Trimethylamine N-oxide is linked to MS6_A0755 [torS] (relation type not given).
MS6_A0755 [torS] activates MS6_1498 [torR] by phosphorylation.
MS6_1498 [torR] induces expression of MS6_1472 [torC], MS6_1471 [torA] and MS6_1499 [torD].
L-Noradrenaline/L-Adrenaline activates MS6_A1132 [qseC].
MS6_A1132 [qseC] activates MS6_A1133 [qseB] by phosphorylation.
MS6_A1133 [qseB] induces expression of MS6_1899 [fliC] group (MS6_1899 [fliC], MS6_1900 [fliC], MS6_1901 [fliC], MS6_1936 [fliC], MS6_1937 [fliC]), MS6_1828 [fliA] and MS6_0693 [motA].
Potassium cation activates MS6_A0582 [kdpD].
MS6_A0582 [kdpD] activates MS6_A0583 [kdpE] by phosphorylation.
Ubiquinone/Menaquinone/2-Demethylmenaquinone inhibits MS6_2103 [arcB].
MS6_2103 [arcB] activates MS6_2102 [arcA] by phosphorylation.
MS6_2008 [glnD] activates MS6_1986 [glnB].
MS6_1986 [glnB] activates MS6_2463 [glnL].
MS6_2463 [glnL] activates MS6_2464 [glnG] by phosphorylation.
MS6_2464 [glnG] induces expression of MS6_2461 [glnA].
Nitrogen is linked to MS6_2463 [glnL] (relation type not given).
MS6_A0751 [pgtC] activates MS6_A0750 [pgtB].
MS6_A0750 [pgtB] activates MS6_A0749 [pgtA] by phosphorylation.
Succinate/(S)-Malate/L-Aspartate is linked to MS6_1687 [dctB] (relation type not given).
MS6_1687 [dctB] activates MS6_1688 [dctD]/MS6_A0123 [dctD] by phosphorylation.
MS6_2254 [rpoN] induces expression of MS6_2153 [pilA].
L-Noradrenaline/L-Adrenaline is linked to MS6_A1132 [qseC] (relation type not given).
The complex of MS6_1169 [cheA]/MS6_1825 [cheA]/MS6_A1124 [cheA] + MS6_A0708 [aer] group (MS6_A0708 [aer], MS6_A1020 [aer], MS6_0084 [mcp], MS6_0146 [mcp], MS6_0301 [mcp], MS6_1030 [mcp], MS6_1070 [mcp], MS6_1078 [mcp], MS6_1093 [mcp], MS6_1166 [mcp], MS6_1175 [mcp], MS6_1177 [mcp], MS6_1178 [mcp], MS6_1184 [mcp], MS6_1320 [mcp], MS6_1424 [mcp], MS6_1622 [mcp], MS6_1631 [mcp], MS6_1660 [mcp], MS6_1914 [mcp], MS6_2170 [mcp], MS6_2522 [mcp], MS6_A0001 [mcp], MS6_A0053 [mcp], MS6_A0156 [mcp], MS6_A0246 [mcp], MS6_A0712 [mcp], MS6_A0817 [mcp], MS6_A0902 [mcp], MS6_A0960 [mcp], MS6_A1006 [mcp], MS6_A1011 [mcp], MS6_A1060 [mcp], MS6_A1064 [mcp], MS6_A1086 [mcp], MS6_A1099 [mcp], MS6_A1117 [mcp], MS6_A1121 [mcp]) + MS6_1174 [cheW] group (MS6_1174 [cheW], MS6_1821 [cheW], MS6_1822 [cheW], MS6_A1122 [cheW], MS6_A1123 [cheW]) activates MS6_0874 [cheY] group (MS6_0874 [cheY], MS6_1096 [cheY], MS6_1167 [cheY], MS6_1170 [cheY], MS6_1827 [cheY], MS6_A1125 [cheY]), MS6_1173 [cheB]/MS6_1824 [cheB]/MS6_A1118 [cheB] and MS6_1384 [cheV] group (MS6_1384 [cheV], MS6_1763 [cheV], MS6_1950 [cheV], MS6_A0990 [cheV]) by phosphorylation.
MS6_1173 [cheB]/MS6_1824 [cheB]/MS6_A1118 [cheB] inhibits MS6_A0708 [aer] group by demethylation.
MS6_1171 [cheR]/MS6_1949 [cheR]/MS6_A1120 [cheR] activates MS6_A0708 [aer] group by methylation.
CAI-1 is linked to MS6_A0574 [cqsS] (relation type not given).
MS6_A0574 [cqsS] activates MS6_0815 [luxU] by phosphorylation.
MS6_0815 [luxU] activates MS6_0814 [luxO] by phosphorylation.
AI-2 is linked to MS6_A0782 [luxP] (relation type not given).
The complex of MS6_A0781 [luxQ] + MS6_A0782 [luxP] activates MS6_0815 [luxU] by phosphorylation.
Citrate is linked to MS6_0601 [dpiB] (relation type not given).
MS6_0601 [dpiB] activates MS6_0600 [dpiA] by phosphorylation.
MS6_0600 [dpiA] induces expression of MS6_0606 [citC], MS6_0607 [citD], MS6_0608 [citE], MS6_0609 [citF], MS6_0610 [citX] and MS6_0611 [citG].
MS6_1894 [flrA] induces expression of MS6_1893 [flrB].
MS6_1893 [flrB] activates MS6_1892 [flrC] by phosphorylation.
MS6_2254 [rpoN] induces expression of MS6_1893 [flrB].
Pyruvate activates MS6_0514 [btsS].
MS6_0514 [btsS] activates MS6_0513 [btsR] by phosphorylation.
MS6_0872 [hptB] activates MS6_A1115 [hsbR] by phosphorylation.
MS6_A1115 [hsbR] inhibits MS6_A1116 [hsbA] by phosphorylation.
MS6_A1116 [hsbA] inhibits MS6_1952 [flgM].
MS6_1952 [flgM] inhibits MS6_1828 [fliA].

[Genes]
MS6_0537: phosphate regulon sensor protein [K07636; EC 2.7.13.3]
MS6_0536: phosphate regulon transcriptional regulatory protein PhoB [K07657]
MS6_0538: phosphate ABC transporter, periplasmic phosphate-binding protein [K02040]
MS6_A0054: phosphate ABC transporter, periplasmic phosphate-binding protein PstS [K02040]
MS6_A0850: ABC-type phosphate transport system, periplasmic component [K02040]
MS6_2428: osmolarity sensory histidine kinase EnvZ [K07638; EC 2.7.13.3]
MS6_2429: two-component system response regulator OmpR [K07659]
MS6_2409: copper sensory histidine kinase CpxA [K07640; EC 2.7.13.3]
MS6_2408: copper-sensing two-component system response regulator CpxR [K07662]
MS6_1099: sensory histidine kinase in two-component regulatory system with RstA [K07639; EC 2.7.13.3]
MS6_1100: transcriptional regulatory protein RstA [K07661]
MS6_0390: outer membrane stress sensor protease DegQ [K04771; EC 3.4.21.107]
MS6_A1132: signal transduction histidine kinase [K07645; EC 2.7.13.3]
MS6_A1133: DNA-binding response regulator [K07666]
MS6_1899: flagellin protein FlaA [K02406]
MS6_1900: flagellin protein FlaD [K02406]
MS6_1901: flagellin protein FlaF [K02406]
MS6_1936: flagellin protein FlaD [K02406]
MS6_1937: flagellin protein FlaC [K02406]
MS6_1828: RNA polymerase sigma factor for flagellar operon [K02405]
MS6_0693: flagellar motor rotation protein MotA [K02556]
MS6_A0582: osmosensitive K+ channel histidine kinase KdpD [K07646; EC 2.7.13.3]
MS6_A0583: DNA-binding response regulator KdpE [K07667]
MS6_A0755: sensor protein torS [K07647; EC 2.7.13.3]
MS6_1498: TorCAD operon transcriptional regulatory protein TorR [K07772]
MS6_1472: cytochrome c-type protein TorC [K03532]
MS6_1471: trimethylamine-N-oxide reductase [K07811; EC 1.7.2.3]
MS6_1499: chaperone protein TorD [K03533]
MS6_2103: aerobic respiration control sensor protein arcB [K07648; EC 2.7.13.3]
MS6_2102: aerobic respiration control protein arcA [K07773]
MS6_1110: tricarboxylate transport membrane protein TctA [K07793]
MS6_1111: tricarboxylate transport protein TctB [K07794]
MS6_1112: tricarboxylate transport protein TctC [K07795]
MS6_2604: chromosomal replication initiator protein DnaA [K02313]
MS6_0601: sensor kinase CitA, DpiB [K07700; EC 2.7.13.3]
MS6_0600: response regulator of citrate/malate metabolism [K07702]
MS6_0606: citrate (pro-3S)-lyase ligase [K01910; EC 6.2.1.22]
MS6_0607: citrate lyase beta chain [K01646]
MS6_0608: citrate lyase beta chain [K01644; EC 4.1.3.34]
MS6_0609: citrate lyase alpha chain [K01643; EC 2.8.3.10]
MS6_0610: Apo-citrate lyase phosphoribosyl-dephospho-CoA transferase [K05964; EC 2.7.7.61]
MS6_0611: 2-(5''-triphosphoribosyl)-3'-dephosphocoenzyme-A synthase [K05966; EC 2.4.2.52]
MS6_A0185: C4-dicarboxylate transporter DcuB [K07792]
MS6_0977: NAD-dependent malic enzyme [K00027; EC 1.1.1.38]
MS6_0514: autolysin sensor kinase [K27882; EC 2.7.13.3]
MS6_0513: response regulator of the LytR/AlgR family [K27883]
MS6_A0604: oxalate/formate antiporter [K08177]
MS6_1058: DNA-binding response regulator, LuxR family [K07684]
MS6_A0721: nitrate/nitrite sensor protein [K07674; EC 2.7.13.3]
MS6_A0720: nitrate/nitrite response regulator protein [K07685]
MS6_2373: succinate dehydrogenase flavoprotein subunit [K00244; EC 1.3.5.1]
MS6_2374: succinate dehydrogenase iron-sulfur protein [K00245; EC 1.3.5.1]
MS6_2375: fumarate reductase subunit C [K00246]
MS6_2376: fumarate reductase subunit D [K00247]
MS6_A0731: hexose phosphate uptake regulatory protein UhpC [K07783]
MS6_A0753: phosphoglycerate transporter protein PgtP [K07783]
MS6_A0730: sensor histidine protein kinase UhpB, glucose-6-phosphate specific [K20263; EC 2.7.13.3]
MS6_A0729: transcriptional regulatory protein UhpA [K20264]
MS6_2184: BarA sensory histidine kinase [K07678; EC 2.7.13.3]
MS6_1001: BarA-associated response regulator UvrY [K07689]
MS6_0373: carbon storage regulator [K03563]
MS6_1433: sensory box sensor histidine kinase/response regulator VieS [K07679; EC 2.7.13.3]
MS6_2008: [protein-PII] uridylyltransferase [K00990; EC 2.7.7.59]
MS6_1986: nitrogen regulatory protein P-II [K04751]
MS6_2463: nitrogen regulation protein NtrB [K07708; EC 2.7.13.3]
MS6_2464: response regulator [K07712]
MS6_2461: glutamine synthetase type I [K01915; EC 6.3.1.2]
MS6_A0737: 3-ketoacyl-CoA thiolase [K00626; EC 2.3.1.9]
MS6_A0751: phosphoglycerate transport regulatory protein PgtC [K08478]
MS6_A0750: phosphoglycerate transport system sensor protein PgtB [K08475; EC 2.7.13.3]
MS6_A0749: phosphoglycerate transport system transcriptional regulatory protein PgtA [K08476]
MS6_1687: signal transduction histidine kinase regulating C4-dicarboxylate transport system [K10125; EC 2.7.13.3]
MS6_1688: two component, sigma-54 specific, central transcriptional regulator of acidic amino acid uptake [K10126]
MS6_A0123: C4-dicarboxylate transport transcriptional regulatory protein [K10126]
MS6_2254: RNA polymerase sigma-54 factor RpoN [K03092]
MS6_2153: type IV pilin PilA [K02650]
MS6_1171: chemotaxis protein methyltransferase CheR [K00575; EC 2.1.1.80]
MS6_1949: chemotaxis protein methyltransferase CheR [K00575; EC 2.1.1.80]
MS6_A1120: chemotaxis protein methyltransferase CheR [K00575; EC 2.1.1.80]
MS6_0084: methyl-accepting chemotaxis protein [K03406]
MS6_0146: methyl-accepting chemotaxis protein [K03406]
MS6_0301: N-acetylglucosamine regulated methyl-accepting chemotaxis protein [K03406]
MS6_1030: methyl-accepting chemotaxis protein [K03406]
MS6_1070: methyl-accepting chemotaxis protein [K03406]
MS6_1078: methyl-accepting chemotaxis protein [K03406]
MS6_1093: methyl-accepting chemotaxis protein [K03406]
MS6_1166: methyl-accepting chemotaxis protein [K03406]
MS6_1175: methyl-accepting chemotaxis protein [K03406]
MS6_1177: methyl-accepting chemotaxis protein [K03406]
MS6_1178: methyl-accepting chemotaxis protein [K03406]
MS6_1184: methyl-accepting chemotaxis protein [K03406]
MS6_1320: methyl-accepting chemotaxis protein [K03406]
MS6_1424: methyl-accepting chemotaxis protein [K03406]
MS6_1622: N-acetylglucosamine regulated methyl-accepting chemotaxis protein [K03406]
MS6_1631: methyl-accepting chemotaxis protein [K03406]
MS6_1660: methyl-accepting chemotaxis protein [K03406]
MS6_1914: methyl-accepting chemotaxis protein [K03406]
MS6_2170: N-acetylglucosamine regulated methyl-accepting chemotaxis protein [K03406]
MS6_2522: methyl-accepting chemotaxis protein [K03406]
MS6_A0001: methyl-accepting chemotaxis protein [K03406]
MS6_A0053: methyl-accepting chemotaxis protein [K03406]
MS6_A0156: methyl-accepting chemotaxis protein [K03406]
MS6_A0246: methyl-accepting chemotaxis protein [K03406]
MS6_A0712: methyl-accepting chemotaxis protein [K03406]
MS6_A0817: N-acetylglucosamine regulated methyl-accepting chemotaxis protein [K03406]
MS6_A0902: methyl-accepting chemotaxis protein [K03406]
MS6_A0960: methyl-accepting chemotaxis protein [K03406]
MS6_A1006: methyl-accepting chemotaxis protein [K03406]
MS6_A1011: methyl-accepting chemotaxis protein [K03406]
MS6_A1060: methyl-accepting chemotaxis protein [K03406]
MS6_A1064: N-acetylglucosamine regulated methyl-accepting chemotaxis protein [K03406]
MS6_A1086: methyl-accepting chemotaxis protein [K03406]
MS6_A1099: methyl-accepting chemotaxis protein [K03406]
MS6_A1117: methyl-accepting chemotaxis protein [K03406]
MS6_A1121: methyl-accepting chemotaxis protein I [K03406]
MS6_A0708: methyl-accepting chemotaxis protein [K03776]
MS6_A1020: aerotaxis sensor receptor protein [K03776]
MS6_1174: positive regulator of CheA protein activity [K03408]
MS6_1821: positive regulator of CheA protein activity protein [K03408]
MS6_1822: CheW domain protein [K03408]
MS6_A1122: positive regulator of CheA protein activity CheW [K03408]
MS6_A1123: positive regulator of CheA protein activity CheW [K03408]
MS6_1169: signal transduction histidine kinase CheA [K03407; EC 2.7.13.3]
MS6_1825: signal transduction histidine kinase CheA [K03407; EC 2.7.13.3]
MS6_A1124: signal transduction histidine kinase CheA [K03407; EC 2.7.13.3]
MS6_0874: chemotaxis protein CheC [K03413]
MS6_1096: putative chemotaxis protein CheY [K03413]
MS6_1167: chemotaxis protein CheY [K03413]
MS6_1170: chemotaxis protein CheY [K03413]
MS6_1827: chemotaxis regulator CheY [K03413]
MS6_A1125: chemotaxis regulator [K03413]
MS6_1173: chemotaxis response regulator protein-glutamate methylesterase CheB [K03412; EC 3.1.1.61, 3.5.1.44]
MS6_1824: chemotaxis response regulator protein-glutamate methylesterase CheB [K03412; EC 3.1.1.61, 3.5.1.44]
MS6_A1118: chemotaxis response regulator protein-glutamate methylesterase CheB [K03412; EC 3.1.1.61, 3.5.1.44]
MS6_1384: chemotaxis protein CheV [K03415]
MS6_1763: chemotaxis protein CheV [K03415]
MS6_1950: chemotaxis protein CheV [K03415]
MS6_A0990: chemotaxis protein CheV [K03415]
MS6_A0782: autoinducer 2-binding periplasmic protein LuxP precursor [K10910]
MS6_A0781: autoinducer 2 sensor kinase/phosphatase LuxQ [K10909; EC 2.7.13.3, 3.1.3.-]
MS6_A0574: sensor histidine kinase CqsS [K10916; EC 2.7.13.3, 3.1.3.-]
MS6_0815: phosphorelay protein LuxU [K10911]
MS6_0814: regulatory protein LuxO [K10912]
MS6_0405: quorum-sensing regulator of virulence HapR [K10913]
MS6_0340: TRAP transporter solute receptor, unknown substrate 6 [K11688]
MS6_1054: TRAP transporter solute receptor, unknown substrate 6 [K11688]
MS6_1552: TRAP-type transport system, periplasmic component, predicted N-acetylneuraminate-binding protein [K11688]
MS6_1691: TRAP-type C4-dicarboxylate transport system, periplasmic component [K11688]
MS6_1055: TRAP dicarboxylate transporter, DctQ subunit, unknown substrate 6 [K11689]
MS6_1551: TRAP-type transport system, small permease component, predicted N-acetylneuraminate transporter [K11689]
MS6_1690: TRAP-type transport system, small permease component, predicted N-acetylneuraminate transporter [K11689]
MS6_1056: TRAP dicarboxylate transporter, DctM subunit, unknown substrate 6 [K11690]
MS6_1550: TRAP-type transport system, large permease component, predicted N-acetylneuraminate transporter [K11690]
MS6_1689: TRAP-type C4-dicarboxylate transport system,large permease component [K11690]
MS6_1894: flagellar regulatory protein FleQ [K10941]
MS6_1893: flagellar sensor histidine kinase FleS [K10942; EC 2.7.13.3]
MS6_1892: flagellar regulatory protein FleQ [K10943]
MS6_2335: cyclic AMP receptor protein [K10914]
MS6_0306: glutaminase [K01425; EC 3.5.1.2]
MS6_0395: ubiquinol-cytochrome C reductase iron-sulfursubunit [K00411; EC 7.1.1.8]
MS6_0396: ubiquinol-cytochrome C reductase, cytochrome Bsubunit [K00412]
MS6_0397: ubiquinol cytochrome C oxidoreductase, cytochrome C1 subunit [K00413]
MS6_1214: cytochrome c oxidase subunit CcoN [K00404; EC 7.1.1.9]
MS6_1213: cytochrome c oxidase subunit CcoO [K00405]
MS6_1212: cytochrome c oxidase subunit CcoQ [K00407]
MS6_1211: cytochrome c oxidase subunit CcoP [K00406]
MS6_1354: cytochrome d ubiquinol oxidase subunit I [K00425; EC 7.1.1.7]
MS6_1607: cytochrome d ubiquinol oxidase subunit I [K00425; EC 7.1.1.7]
MS6_A0913: cytochrome d ubiquinol oxidase subunit I [K00425; EC 7.1.1.7]
MS6_1353: cytochrome d ubiquinol oxidase subunit II [K00426; EC 7.1.1.7]
MS6_1606: cytochrome d ubiquinol oxidase subunit II [K00426; EC 7.1.1.7]
MS6_A0914: cytochrome d ubiquinol oxidase subunit II [K00426; EC 7.1.1.7]
MS6_1219: RTX toxin transporter, ATP-binding protein [K12530]
MS6_1218: RTX toxin transporter, determinant D [K12532]
MS6_1217: RTX toxin transporter, ATP-binding protein [K12531]
MS6_1349: type I secretion outer membrane protein, TolC precursor [K12340]
MS6_1388: outer membrane protein [K12340]
MS6_2167: type I secretion outer membrane protein, TolC precursor [K12340]
MS6_0832: low molecular weight protein tyrosine phosphatase [K25307; EC 3.1.3.48]
MS6_0715: UDP-N-acetylglucosamine 2-epimerase [K01791; EC 5.1.3.14]
MS6_0716: UDP-N-acetyl-D-mannosaminuronate dehydrogenase [K02472; EC 1.1.1.336]
MS6_0872: hypothetical protein [K20976]
MS6_A1115: serine phosphatase RsbU, regulator of sigmasubunit / serine-protein kinase RsbW [K20977]
MS6_A1116: anti-sigma F factor antagonist spoIIAA-2 [K20978]
MS6_1952: negative regulator of flagellin synthesis FlgM [K02398]

[Compounds on the reference map, across all species]
Oxygen; Orthophosphate; Pyruvate; L-Glutamate; D-Glucose; Manganese; Oxaloacetate; Zinc cation; Succinate; L-Aspartate; L-Glutamine; Copper; Nitrite; D-Glucose 6-phosphate; Fumarate; (S)-Malate; Citrate; Acetoacetate; CO; Potassium cation; Nitrate; Hydrogen; Nickel; Magnesium cation; Ubiquinone; Nitric oxide; L-Noradrenaline; Nitrogen; L-Adrenaline; Menaquinone; L-Fucose; Trimethylamine N-oxide; Bacitracin; Tetrathionate; (3R)-3-Hydroxydodecanoyl-[acyl-carrier protein]; 2-Demethylmenaquinone; Fe-enterobactin; Vancomycin; Lead; Polymyxin B; N-(3-(S)-Hydroxybutyryl)homoserine lactone; 3-Hydroxy-palmitic acid methyl ester; Ramoplanin A2; Colistin sulfate; Fe3+; AI-2; 3',5'-Cyclic diGMP; CAI-1; 12-Methyltetradecanoic acid; cis-11-Methyl-2-dodecenoic acid; AIP-1; CSP; AIP-2; AIP-3; AIP-4; AgrD1 peptide

[Related pathways]
Oxidative phosphorylation; Peptidoglycan biosynthesis; Nitrogen metabolism; Bacterial chemotaxis; Flagellar assembly; Bacterial secretion system
